Lactobacillus rhamnosus LMS2-1 (Tjmoutinho/Lactobacillus): Streptomycin biosynthesis
Organism: Lacticaseibacillus rhamnosus
5 reactions and 5 genes.
The model file names no subsystems; reactions are grouped by the subsystem or pathway that their identifiers have in BiGG, VMH, KEGG or MetaCyc, so a group may be only a fragment of its pathway.

1. dTDP-4-dehydro-6-deoxy-D-glucose 3,5-epimerase (rxn02000_c), EC 5.1.3.13
   dTDP-4-oxo-6-deoxy-D-glucose ⇌ dTDP-4-oxo-L-rhamnose  (cytosol)
   Genes: 525361_._3_._peg_._1567

2. 1D-myo-Inositol 3-phosphate phosphohydrolase (rxn00883_c), EC 3.1.3.25
   H2O + Inositol 3-phosphate → Phosphate + L-Inositol  (cytosol)
   Genes: 525361_._3_._peg_._267

3. myo-Inositol:NAD+ 2-oxidoreductase (rxn00879_c), EC 1.1.1.18
   NAD + L-Inositol ⇌ NADH + H+ + 2-Inosose  (cytosol)
   Genes: 525361_._3_._peg_._1303

4. ATP:streptomycin 6-phosphotransferase (rxn01593_c), EC 2.7.1.72
   ATP + Streptomycin ⇌ ADP + Streptomycin 6-phosphate  (cytosol)
   Genes: 525361_._3_._peg_._169

5. ATP:D-glucose 6-phosphotransferase (rxn00216_c), EC 2.7.1.1, 2.7.1.2
   ATP + D-Glucose ⇌ ADP + H+ + D-glucose-6-phosphate  (cytosol)
   Genes: 525361_._3_._peg_._655

Genes: 525361_._3_._peg_._1567, 525361_._3_._peg_._1303, 525361_._3_._peg_._267, 525361_._3_._peg_._169, 525361_._3_._peg_._655